# Cardiolipin Biosynthesis CL(i-12:0/a-15:0/a-21:0/i-15:0)[rac] (SMP0362717)

Organism: Homo sapiens
Category: Metabolite Pathway / Metabolic

## Summary
Cardiolipin (CL) is an important component of the inner mitochondrial membrane where it constitutes about 20% of the total lipid composition. It is essential for the optimal function of numerous enzymes that are involved in mitochondrial energy metabolism (Wikipedia). Cardiolipin biosynthesis occurs mainly in the mitochondria, but there also exists an alternative synthesis route for CDP-diacylglycerol that takes place in the endoplasmic reticulum. This second route may supplement this pathway. All membrane-localized enzymes are coloured dark green in the image. First, dihydroxyacetone phosphate (or glycerone phosphate) from glycolysis is used by the cytosolic enzyme glycerol-3-phosphate dehydrogenase [NAD(+)] to synthesize sn-glycerol 3-phosphate. Second, the mitochondrial outer membrane enzyme glycerol-3-phosphate acyltransferase esterifies an acyl-group to the sn-1 position of sn-glycerol 3-phosphate to form 1-acyl-sn-glycerol 3-phosphate (lysophosphatidic acid or LPA). Third, the enzyme 1-acyl-sn-glycerol-3-phosphate acyltransferase converts LPA into phosphatidic acid (PA or 1,2-diacyl-sn-glycerol 3-phosphate) by esterifying an acyl-group to the sn-2 position of the glycerol backbone. PA is then transferred to the inner mitochondrial membrane to continue cardiolipin synthesis. Fourth, magnesium-dependent phosphatidate cytidylyltransferase catalyzes the conversion of PA into CDP-diacylglycerol. Fifth, CDP-diacylglycerol--glycerol-3-phosphate 3-phosphatidyltransferase synthesizes phosphatidylglycerophosphate (PGP). Sixth, phosphatidylglycerophosphatase and protein-tyrosine phosphatase dephosphorylates PGP to form phosphatidylglycerol (PG). Last, cardiolipin synthase catalyzes the synthesis of cardiolipin by transferring a phosphatidyl group from a second CDP-diacylglycerol to PG. It requires a divalent metal cation cofactor.

## Reactions among these elements
1. Dihydroxyacetone phosphate + NADH => Glycerol 3-phosphate + NAD; enzyme: Glycerol-3-phosphate dehydrogenase [NAD(+)], cytoplasmic (GPD1)
2. Isododecanoyl-CoA + Glycerol 3-phosphate => Coenzyme A + LysoPA(i-12:0/0:0); enzyme: Glycerol-3-phosphate acyltransferase (GPAM)
3. LysoPA(i-12:0/0:0) + Anteisopentadecanoyl-CoA => PA(i-12:0/a-15:0) + Coenzyme A; enzyme: 1-Acyl-sn-glycerol-3-phosphate acyltransferase epsilon (AGPAT5)
4. Cytidine triphosphate + PA(i-12:0/a-15:0) => Pyrophosphate + CDP-DG(i-12:0/a-15:0); enzyme: Phosphatidate cytidylyltransferase 2 (CDS2)
5. CDP-DG(i-12:0/a-15:0) + Glycerol 3-phosphate => PGP(i-12:0/a-15:0) + Cytidine monophosphate; enzyme: CDP-diacylglycerol--glycerol-3-phosphate 3-phosphatidyltransferase, mitochondrial (PGS1)

## Proteins
Glycerol-3-phosphate dehydrogenase [NAD(+)], cytoplasmic (GPD1, P21695); 1-Acyl-sn-glycerol-3-phosphate acyltransferase epsilon (AGPAT5, Q9NUQ2); Phosphatidate cytidylyltransferase 2 (CDS2, O95674); CDP-diacylglycerol--glycerol-3-phosphate 3-phosphatidyltransferase, mitochondrial (PGS1, Q32NB8); Phosphatidylglycerophosphatase and protein-tyrosine phosphatase 1 (PTPMT1, Q8WUK0); Cardiolipin synthase (CRLS1, Q9UJA2); Glycerol-3-phosphate acyltransferase

## Genes in the diagram
GPAM

## Metabolites
Anteisopentadecanoyl-CoA; CDP-DG(a-21:0/i-15:0); CDP-DG(i-12:0/a-15:0); Coenzyme A; Cytidine monophosphate; Cytidine triphosphate; Dihydroxyacetone phosphate; Glycerol 3-phosphate; Hydrogen Ion; Isododecanoyl-CoA; LysoPA(i-12:0/0:0); NAD; NADH; PA(i-12:0/a-15:0); PG(16:0/16:0); PGP(i-12:0/a-15:0); Phosphate; Pyrophosphate; Water

## References
PMID 16678169, PMID 21173190, PMID 22409430, PMID 18238778, PMID 16460752, PMID 24549054, PMID 7772607, PMID 14702039, PMID 17974005